Geraniol degradation in Lacticaseibacillus casei 32G
Subsystem of Lactobacillus casei 32G (Tjmoutinho/Lactobacillus), a genome-scale metabolic model of Lacticaseibacillus casei 32G. It holds 3 reactions and 1 gene.
The model file names no subsystems; reactions are grouped by the subsystem or pathway that their identifiers have in BiGG, VMH, KEGG or MetaCyc, so a group may be only a fragment of its pathway.

1. rxn07875, EC 1.2.1.-, 1.2.1.86
   H2O + NAD + Geranial <=> NADH + 2 H+ + Geranic acid  (cytosol)
   Genes: 1051652_._3_._peg_._121

2. rxn07876, EC 1.2.1.-
   H2O + NAD + (R)-(+)-Citronellal <=> NADH + 2 H+ + Citronellate  (cytosol)
   Genes: 1051652_._3_._peg_._121

3. rxn07885, EC 1.2.1.-
   H2O + NAD + (S)-(-)-Citronellal <=> NADH + 2 H+ + Citronellate  (cytosol)
   Genes: 1051652_._3_._peg_._121